One subsystem of JX_bin_23_pep (JianfengLiu1/Biohydrogen_GEMs_iMeta), a genome-scale metabolic model of an organism or community that the file does not name: 3 reactions and 2 genes.
The model file names no subsystems; reactions are grouped by the subsystem or pathway that their identifiers have in BiGG, VMH, KEGG or MetaCyc, so a group may be only a fragment of its pathway.

1. L-aspartate oxidase, EC 1.4.1.21
   L-Aspartate + NAD+ → 2 H+ + Iminoaspartate + NADH  (cytosol)
   Genes: JX_bin_23_GM000232
   Rhea 42440, 42441; KEGG R07410; MetaNetX MNXR96089

2. L-aspartate oxidase, EC 1.4.1.21
   L-Aspartate + NADP+ → 2 H+ + Iminoaspartate + NADPH  (cytosol)
   Genes: JX_bin_23_GM000232
   Rhea 42444, 42445; KEGG R07407; MetaNetX MNXR96090

3. NAPRTase (rev), EC 2.4.2.11
   H+ + Nicotinate + 5-Phospho-alpha-D-ribose 1-diphosphate ⇌ Nicotinate D-ribonucleotide + Diphosphate  (cytosol)
   Genes: JX_bin_23_GM000147
   Rhea 13393, 13394; MetaNetX MNXR101910

Subsystem: Nicotinate and nicotinamide metabolism